One subsystem of KBase model GCF_000763535.1, a genome-scale metabolic model of Vibrio coralliilyticus: 7 reactions and 10 genes.
The model file names no subsystems; reactions are grouped by the subsystem or pathway that their identifiers have in BiGG, VMH, KEGG or MetaCyc, so a group may be only a fragment of its pathway.

1. (S)-3-Hydroxybutanoyl-CoA:NAD+ oxidoreductase, EC 1.1.1.211, 1.1.1.35
   NAD + (S)-3-Hydroxybutyryl-CoA <=> NADH + H+ + Acetoacetyl-CoA  (cytosol)
   Genes: JV59_RS15360 and JV59_RS18725 and JV59_RS10765

2. Acetyl-CoA:acetyl-CoA C-acetyltransferase, EC 2.3.1.9
   2 Acetyl-CoA <=> CoA + Acetoacetyl-CoA  (cytosol)
   Genes: JV59_RS18705 or (JV59_RS05340 and JV59_RS19885 and JV59_RS15355 and JV59_RS10770) or (JV59_RS05340 and JV59_RS19885 and JV59_RS15355 and JV59_RS10770)

3. acyl-CoA dehydrogenase (octanoyl-CoA)
   NADH + H+ + (2E)-Octenoyl-CoA => NAD + Octanoyl-CoA  (cytosol)
   Genes: JV59_RS04525

4. acyl-CoA dehydrogenase (tetradecanoyl-CoA)
   NADH + H+ + (2E)-Tetradecenoyl-CoA => NAD + Myristoyl-CoA  (cytosol)
   Genes: JV59_RS04525

5. (S)-3-Hydroxybutanoyl-CoA 3-epimerase, EC 5.1.2.3
   (S)-3-Hydroxybutyryl-CoA <=> (R)-3-Hydroxybutanoyl-CoA  (cytosol)
   Genes: JV59_RS15360 and JV59_RS10765

6. (S)-3-Hydroxybutanoyl-CoA hydro-lyase, EC 4.2.1.-, 4.2.1.17, 4.2.1.55
   (S)-3-Hydroxybutyryl-CoA <=> H2O + Crotonyl-CoA  (cytosol)
   Genes: JV59_RS15360 and JV59_RS10765

7. Butanoyl-CoA:oxygen 2-oxidoreductase, EC 1.3.3.6, 1.3.8.1, 1.3.99.-
   Crotonyl-CoA + FADH2 => FAD + H+ + Butyryl-CoA  (cytosol)
   Genes: JV59_RS18695

Genes: JV59_RS15360, JV59_RS18725, JV59_RS10765, JV59_RS18705, JV59_RS05340, JV59_RS19885, JV59_RS15355, JV59_RS10770, JV59_RS04525, JV59_RS18695

Subsystem: Fatty Acid Degradation